beta-Lactam resistance - Stutzerimonas stutzeri A1501
KEGG pathway psa01501
Organism: Stutzerimonas stutzeri A1501 (Prokaryotes > Bacteria > other Gammaproteobacteria > Stutzerimonas)
The steps and any description are KEGG's general ones. This genome's genes are matched to them by orthology.
Class: Human Diseases > Drug resistance: antimicrobial

Interactions and regulation (reference wiring, genes placed by orthology):
Key: -> activation, -| inhibition, => induced expression, =| repressed expression, --- binding, -+- dissociation, ..> indirect effect, -/- lost interaction, ... state change.
PST_3611 [nalD] =| ttgA/PST_3142 [acrA]; ttgB/PST_3143 [acrB]; oprJ/oprM/PST_2174 [oprM]
PST_2699 [oxa] -| beta-Lactam antibiotics
beta-Lactam antibiotics -| ponA; mrdA-2; ftsI; the complex of ttgB/PST_3143 [acrB] + ttgA/PST_3142 [acrA] + oprJ group (oprJ, oprM, PST_0679 [tolC], PST_3817 [tolC], PST_2174 [oprM])
beta-Lactam antibiotics -> ampG (indirect effect)
ampG -> nagZ (indirect effect)
PST_0928 [penP]/PST_0929 [penP] -| beta-Lactam antibiotics

Genes:
ampG (PST_3151): muropeptide permease AmpG [K08218]
nagZ (PST_1737): beta-hexosaminidase [K01207; EC 3.2.1.52]
PST_0928: beta-lactamase [K17836; EC 3.5.2.6]
PST_0929: conserved hypothetical protein [K17836; EC 3.5.2.6]
PST_3611: probable transcriptional regulator [K18135]
PST_3142: probable RND efflux membrane fusion protein precursor [K03585]
ttgA (PST_3940): multidrug/solvent RND membrane fusion protein [K03585]
PST_3143: probable RND efflux transporter [K18138]
ttgB (PST_3939): multidrug/solvent RND transporter TtgB [K18138]
PST_2174: probable outer membrane lipoprotein precursor [K18139]
oprJ (PST_3105): outer membrane protein OprJ precursor [K18139]
oprM (PST_3938): outer membrane protein OprM precursor [K18139]
PST_0679: outer membrane efflux protein TolC, putative [K12340]
PST_3817: outer membrane efflux protein TolC, putative [K12340]
ponA (PST_0551): penicillin-binding protein 1A [K05366; EC 2.4.99.28, 3.4.16.4]
mrdA-2 (PST_3781): penicillin-binding protein 2 [K05515; EC 3.4.16.4]
ftsI (PST_1076): penicillin-binding protein 3 [K03587; EC 3.4.16.4]
PST_2699: probable beta-lactamase [K17838; EC 3.5.2.6]
[EC:3.5.2.6]
